One subsystem of Path2Models BMID000000140856, a genome-scale metabolic model of Shewanella baltica (strain OS195): 14 reactions and 22 genes.
The model assigns no subsystems; reactions are grouped by the KEGG pathway of their KEGG reaction, so a group may be only a fragment of its pathway. Arrows are two-way because the pipeline did not curate directions.

- 2 H(+) + 3 H2O + 3 NADP(+) + hydrogen selenide ⇌ 5 H(+) + selenous acid + 3 NADPH in the intracellular. Hydrogen selenide:NADP+ oxidoreductase (EC 1.8.1.2, 1.8.1.9), encoded by Sbal195_2326.
- H(+) + selenous acid + 4 glutathione ⇌ glutathione disulfide(2-) + 3 H2O + selenodiglutathione(2-) in the intracellular. R09367, no gene assigned.
- H2O + ATP + hydrogen selenide ⇌ H(+) + selenophosphate + AMP + phosphate in the intracellular. ATP:selenide, water phosphotransferase (EC 2.7.9.3), encoded by Sbal195_0177 or MetaCyc_GH6B_182_MONOMER.
- H(+) + phosphate + L-selenocysteinyl-tRNA(Sec) ⇌ selenophosphate + L-seryl-tRNA(Sec) in the intracellular. selenophosphate:L-seryl-tRNASec selenium transferase (EC 2.9.1.1), encoded by Sbal195_0109 or MetaCyc_GH6B_113_MONOMER.
- H(+) + L-alanine zwitterion + an oxidized electron acceptor + hydrogen selenide ⇌ AH2 + L-selenocysteine zwitterion in the intracellular. L-selenocysteine selenide-lyase (L-alanine-forming) (EC 4.4.1.16), encoded by Sbal195_3698 or MetaCyc_GH6B_3821_MONOMER.
- H(+) + O-phosphonato-L-homoserine(2-) + L-selenocysteine zwitterion ⇌ H(+) + L-selenocystathionine + phosphate in the intracellular. O-phosphorylhomoserine:selenocysteine Se-(3-amino-3-carboxypropyl)transferase (EC 2.5.1.-, 2.5.1.48), encoded by Sbal195_0560.
- H(+) + L-selenocystathionine + succinate(2-) ⇌ L-selenocysteine zwitterion + O-succinyl-L-homoserinate(1-) in the intracellular. O4-succinyl-L-homoserine:L-selenocysteine Se-(3-amino-3-carboxypropyl)transferase (EC 2.5.1.48), encoded by Sbal195_0560.
- 2 H(+) + NH4(+) + pyruvate + selenohomocysteine ⇌ 2 H(+) + L-selenocystathionine + H2O in the intracellular. Selenocystathionine L-homocysteine-lyase (deaminating) (EC 4.4.1.8), encoded by Sbal195_1873 or MetaCyc_GH6B_1925_MONOMER.
- 2 H(+) + selenic acid + ATP ⇌ 2 H(+) + diphosphate(3-) + adenosine 5'-phosphoselenate in the intracellular. ATP:selenate adenylyltransferase (EC 2.7.7.4), encoded by Sbal195_0962 or Sbal195_0963 or MetaCyc_GH6B_991_MONOMER or MetaCyc_GH6B_992_MONOMER.
- diphosphate(3-) + AMP + Sem-tRNA(Met) ⇌ L-selenomethionine + ATP + tRNA(Met) in the intracellular. Selenomethionine:tRNAMet ligase (AMP-forming) (EC 6.1.1.10), encoded by Sbal195_2578.
- NH4(+) + 2-oxobutanoate + methylselenol ⇌ L-selenomethionine + H2O in the intracellular. Selenomethionine methanethiol-lyase (deaminating) (EC 4.4.1.1, 4.4.1.11), encoded by Sbal195_0316 or Sbal195_1645.
- 5 H(+) + L-selenomethionine + tetrahydropteroyltri-L-glutamate(4-) ⇌ 5 H(+) + selenohomocysteine + 5-methyltetrahydropteroyltri-L-glutamate(4-) in the intracellular. 5-methyltetrahydropteroyltri-L-glutamate:L-selenohomocysteine Se-methyltransferase (EC 2.1.1.13, 2.1.1.14), encoded by Sbal195_1007 or Sbal195_3284 or Sbal195_3763 or MetaCyc_GH6B_3397_MONOMER or MetaCyc_GH6B_3886_MONOMER.
- H2O + Se-methyl-L-selenocysteine zwitterion ⇌ NH4(+) + pyruvate + methylselenol in the intracellular. Se-methyl-L-selenocysteine methaneselenol-lyase (deaminating; pyruvate-forming) (EC 4.4.1.16), encoded by Sbal195_3698.
- 2 H2O + 2 NADP(+) + methylselenol ⇌ 2 H(+) + Methylselenic acid + 2 NADPH in the intracellular. methaneselenol:NADP+ oxidoreductase (EC 1.8.1.9), encoded by Sbal195_2326.

Genes: Sbal195_2326, Sbal195_0177, MetaCyc_GH6B_182_MONOMER, Sbal195_0316, Sbal195_1645, Sbal195_2578, Sbal195_0560, Sbal195_3698, MetaCyc_GH6B_3821_MONOMER, Sbal195_0962, Sbal195_0963, MetaCyc_GH6B_991_MONOMER, MetaCyc_GH6B_992_MONOMER, Sbal195_0109, MetaCyc_GH6B_113_MONOMER, Sbal195_1873, MetaCyc_GH6B_1925_MONOMER, Sbal195_1007, Sbal195_3284, Sbal195_3763, MetaCyc_GH6B_3397_MONOMER, MetaCyc_GH6B_3886_MONOMER

Subsystem: Selenocompound metabolism